# TCA Cycle (SMP0512814)

Organism: Mesorhizobium loti MAFF303099
Category: Metabolite Pathway / Metabolic
Propagated by homology from SMP0000802

## Summary
The citric acid cycle (also named tricarboxylic acid (TCA) cycle or the Krebs cycle), is a collection of 9 enzyme-catalyzed chemical reactions that occur in all living cells undergoing aerobic respiration. The citric acid cycle itself was officially identified in 1937 by Hans Adolf Krebs, who received the Nobel Prize for this discovery in 1953. In eukaryotes, the citric acid cycle occurs in the mitochondria. In prokaryotes, the TCA cycle occurs in the cytoplasm. The TCA cycle starts with acetyl-CoA, which is the “fuel†for the entire cycle. This important molecule comes from the breakdown of glycogen (a stored form of glucose), fats, and many amino acids. At beginning, acetyl-CoA first transfers its 2-carbon acetyl group to the 4-carbon acceptor compound called oxaloacetate to form the 6-carbon compound (citrate) for which the cycle is named. The resulting citrate will have numbers of chemical transformations, whereby it loses one carboxyl group (leading to the 5-carbon compound called alpha-ketoglutarate) and then a second carboxyl group (leading to the 4-carbon compound called succinate). Succinate molecule is further oxidized to fumarate, then malate and finally oxaloacetate. The regeneration of the 4-carbon oxaloacetate, allows the TCA cycle to continue. Oxidation step generates energy that is transferring energy-rich electrons for NAD+ to form NADH in TCA cycle. Each acetyl group will generate 3 NADH in TCA cycle.